Organism: Mus musculus
Category: Metabolite Pathway / Metabolic

Description
A triglyceride (TG, triacylglycerol, TAG, or triacylglyceride) is an ester derived from glycerol and three fatty acids. Triglycerides are the main constituents of body fat in humans and other animals, as well as vegetable fat. They are also present in the blood to enable the bidirectional transference of adipose fat and blood glucose from the liver, and are a major component of human skin oils (Wikipedia). De novo biosynthesis of triglycerides is also known as the phosphatidic acid pathway, and it is mainly associated with the liver and adipose tissue. All membrane-localized enzymes are coloured dark green in the image. First, dihydroxyacetone phosphate (or glycerone phosphate) from glycolysis is used by the cytosolic enzyme glycerol-3-phosphate dehydrogenase [NAD(+)] to synthesize sn-glycerol 3-phosphate. Second, the mitochondrial outer membrane enzyme glycerol-3-phosphate acyltransferase esterifies an acyl-group to the sn-1 position of sn-glycerol 3-phosphate to form 1-acyl-sn-glycerol 3-phosphate (lysophosphatidic acid or LPA). The next three steps are localized to the endoplasmic reticulum membrane. The enzyme 1-acyl-sn-glycerol-3-phosphate acyltransferase converts LPA into phosphatidic acid (1,2-diacyl-sn-glycerol 3-phosphate) by esterifying an acyl-group to the sn-2 position of the glycerol backbone. Next, magnesium-dependent phosphatidate phosphatase catalyzes the conversion of phosphatidic acid into diacylglycerol. Last, the enzyme diacylglycerol O-acyltransferase synthesizes triacylglycerol from diacylglycerol and a fatty acyl-CoA.

Steps
1. NADH + Dihydroxyacetone phosphate + Hydrogen Ion => NAD + Glycerol 3-phosphate; catalysed by Glycerol-3-phosphate dehydrogenase [NAD(+)], cytoplasmic (Gpd1)
2. Linoleoyl-CoA + Glycerol 3-phosphate => Coenzyme A + LPA(18:2(9Z,12Z)/0:0); catalysed by Glycerol-3-phosphate acyltransferase 1, mitochondrial (Gpam)
3. Transport: LPA(18:2(9Z,12Z)/0:0) [Mitochondrial Outer Membrane] => LPA(18:2(9Z,12Z)/0:0) [Endoplasmic Reticulum Membrane]
4. LPA(18:2(9Z,12Z)/0:0) + gamma-Linolenoyl-CoA => Coenzyme A + PA(18:2(9Z,12Z)/18:3(6Z,9Z,12Z)); catalysed by 1-acyl-sn-glycerol-3-phosphate acyltransferase beta (Agpat2)
5. PA(18:2(9Z,12Z)/18:3(6Z,9Z,12Z)) + Water => DG(18:2(9Z,12Z)/18:3(6Z,9Z,12Z)/0:0) + Phosphate; catalysed by Phosphatidate phosphatase LPIN1 (Lpin1)
6. DG(18:2(9Z,12Z)/18:3(6Z,9Z,12Z)/0:0) + Nervonoyl-CoA => TG(18:2(9Z,12Z)/18:3(6Z,9Z,12Z)/24:1(15Z)) + Coenzyme A; catalysed by Diacylglycerol O-acyltransferase 1 (Dgat1)

Linked pathways
Glycolysis via Dihydroxyacetone phosphate

Proteins
Diacylglycerol O-acyltransferase 1 (Dgat1, Q9Z2A7); Glycerol-3-phosphate acyltransferase 1, mitochondrial (Gpam, Q61586); Phosphatidate phosphatase LPIN1 (Lpin1, Q91ZP3); 1-acyl-sn-glycerol-3-phosphate acyltransferase beta (Agpat2, Q8K3K7); Glycerol-3-phosphate dehydrogenase [NAD(+)], cytoplasmic (Gpd1, P13707)

Metabolites
Coenzyme A; DG(18:2(9Z,12Z)/18:3(6Z,9Z,12Z)/0:0); Dihydroxyacetone phosphate; Glycerol 3-phosphate; Hydrogen Ion; LPA(18:2(9Z,12Z)/0:0); Linoleoyl-CoA; NAD; NADH; Nervonoyl-CoA; PA(18:2(9Z,12Z)/18:3(6Z,9Z,12Z)); Phosphate; TG(18:2(9Z,12Z)/18:3(6Z,9Z,12Z)/24:1(15Z)); Water; gamma-Linolenoyl-CoA

References
PMID 8944226, PMID 3027100, PMID 3755721, PMID 3015943, PMID 11792863, PMID 11138012, PMID 16141072

Pathway: De Novo Triacylglycerol Biosynthesis TG(18:2(9Z,12Z)/18:3(6Z,9Z,12Z)/24:1(15Z)) (SMP0066666, PW067676)